Glycerophospholipid metabolism in Enterococcus faecium EnGen0318 (part 2 of 2)
Subsystem of AGORA2 Enterococcus faecium EnGen0318, a genome-scale metabolic model of Enterococcus faecium EnGen0318, version 2.01. It holds 136 reactions and 64 genes.

72. anteisoheptadecanoyl-phosphatidate cytidylyltransferase (DASYNAI17), EC 2.7.7.41
   CTP + H+ + 1,2-dianteisoheptadecanoyl-sn-glycerol 3-phosphate (14-methyl-hexadecanoyl, anteiso-C17) -> CDP-1,2-dianteisoheptadecanoylglycerol (14-methyl-hexadecanoyl, anteiso-C17) + Diphosphate  (cytosol)
   Genes: UKI_RS15630 or E6A31_RS07860
   MetaNetX MNXR80502

73. anteisoheptadecanoyl-CDPdiacylglycerolsn-glycerol-3-phosphate 3-phosphatidyltransferase (PGSAAI17), EC 2.7.8.5
   CDP-1,2-dianteisoheptadecanoylglycerol (14-methyl-hexadecanoyl, anteiso-C17) + Glycerol 3-phosphate -> CMP + H+ + Phosphatidylglycerophosphate (14-methyl-hexadecanoyl, anteiso-C17)  (cytosol)
   Genes: pgsA or UKI_RS13105 or UKI_RS14200
   MetaNetX MNXR28717

74. anteisoheptadecanoyl-Phosphatidylglycerophosphate phosphohydrolase (PGPPAI17), EC 3.1.3.27
   H2O + Phosphatidylglycerophosphate (14-methyl-hexadecanoyl, anteiso-C17) -> Phosphatidylglycerol (14-methyl-hexadecanoyl, anteiso-C17) + phosphate  (cytosol)
   Genes: E6A31_RS10080
   MetaNetX MNXR28723

75. anteisoheptadecanoyl-CDPdiacylglycerol-serine O-phosphatidyltransferase (PSSAAI17), EC 2.7.8.8
   CDP-1,2-dianteisoheptadecanoylglycerol (14-methyl-hexadecanoyl, anteiso-C17) + L-serine -> CMP + H+ + Phosphatidylserine (14-methyl-hexadecanoyl, anteiso-C17)  (cytosol)
   MetaNetX MNXR28684

76. anteisoheptadecanoyl-phosphatidylserine decarboxylase (PSDAI17), EC 4.1.1.65
   H+ + Phosphatidylserine (14-methyl-hexadecanoyl, anteiso-C17) -> CO2 + Phosphatidylethanolamine (14-methyl-hexadecanoyl, anteiso-C17)  (cytosol)
   MetaNetX MNXR28690

77. anteisoheptadecanoyl-phosphatidic acid phosphatase (PAAI17P), EC 3.1.3.4
   H2O + 1,2-dianteisoheptadecanoyl-sn-glycerol 3-phosphate (14-methyl-hexadecanoyl, anteiso-C17) -> 1,2-Dianteisoheptadecanoyl-sn-glycerol + phosphate  (cytosol)
   MetaNetX MNXR28696

78. anteisoheptadecanoyl-UDP-glucosyltransferase (monoglucosyl) (AIHDUDPMG)
   1,2-Dianteisoheptadecanoyl-sn-glycerol + UDPglucose <-> H+ + Monoglucosyl-1,2 dianteisoheptadecanoylglycerol + UDP  (cytosol)
   MetaNetX MNXR80529

79. anteisoheptadecanoyl-UDP-glucosyltransferase (diglucosyl) (AIHDUPDG)
   Monoglucosyl-1,2 dianteisoheptadecanoylglycerol + UDPglucose <-> Diglucosyl-1,2 dianteisoheptadecanoylglycerol + H+ + UDP  (cytosol)
   MetaNetX MNXR80520

80. anteisoheptadecanoyl-Diacylglycerol kinase (IAHDGK), EC 2.7.1.107
   1,2-Dianteisoheptadecanoyl-sn-glycerol + ATP -> ADP + H+ + 1,2-dianteisoheptadecanoyl-sn-glycerol 3-phosphate (14-methyl-hexadecanoyl, anteiso-C17)  (cytosol)
   Genes: E6A31_RS07520 or E6A31_RS04595 or E6A31_RS11590 or UKI_RS05320 or E6A31_RS07250 or WP_010782558.1 or E6A31_RS02605
   MetaNetX MNXR28711

81. isotetradecanoyl-glycerol-3-phosphate O-acyltransferase (G3PATI14), EC 2.3.1.15
   Glycerol 3-phosphate + H+ + fa1coa,Iso-C14:0 CoA Isotetradecanoyl-CoA -> 1-isotetradecanoyl-sn-glycerol 3-phosphate (12-methyl-tridecanoyl, iso-C14) + CoA  (cytosol)
   Genes: plsY or (UKI_RS18210 and UKI_RS04495)
   MetaNetX MNXR28664

82. isotetradecanoyl-1-acylglycerol-3-phosphate O-acyltransferase (ACOAAGPATI14), EC 2.3.1.51
   1-isotetradecanoyl-sn-glycerol 3-phosphate (12-methyl-tridecanoyl, iso-C14) + fa1coa,Iso-C14:0 CoA Isotetradecanoyl-CoA -> CoA + H+ + 1,2-diisotetradecanoyl-sn-glycerol 3-phosphate (12-methyl-tridecanoyl, iso-C14)  (cytosol)
   Genes: UKI_RS08455 or E6A31_RS11725
   MetaNetX MNXR28673

83. isotetradecanoyl-phosphatidate cytidylyltransferase (DASYNI14), EC 2.7.7.41
   CTP + H+ + 1,2-diisotetradecanoyl-sn-glycerol 3-phosphate (12-methyl-tridecanoyl, iso-C14) -> CDP-1,2-diisotetradecanoylglycerol (12-methyl-tridecanoyl, iso-C14) + Diphosphate  (cytosol)
   Genes: UKI_RS15630 or E6A31_RS07860
   MetaNetX MNXR80503

84. isotetradecanoyl-CDPdiacylglycerolsn-glycerol-3-phosphate 3-phosphatidyltransferase (PGSAI14), EC 2.7.8.5
   CDP-1,2-diisotetradecanoylglycerol (12-methyl-tridecanoyl, iso-C14) + Glycerol 3-phosphate -> CMP + H+ + Phosphatidylglycerophosphate (12-methyltridecanoyl, iso-C14)  (cytosol)
   Genes: UKI_RS14200 or UKI_RS13105 or pgsA
   MetaNetX MNXR28718

85. isotetradecanoyl-Phosphatidylglycerophosphate phosphohydrolase (PGPPI14), EC 3.1.3.27
   H2O + Phosphatidylglycerophosphate (12-methyltridecanoyl, iso-C14) -> Phosphatidylglycerol (12-methyltridecanoyl, iso-C14) + phosphate  (cytosol)
   Genes: E6A31_RS10080
   MetaNetX MNXR28724

86. isopentadecanoyl-glycerol-3-phosphate O-acyltransferase (G3PATI15), EC 2.3.1.15
   Glycerol 3-phosphate + H+ + fa3coa,Iso-C15:0 CoA Isopentadecanoyl-CoA -> 1-isopentadecanoyl-sn-glycerol 3-phosphate (13-methyl-tetradecanoyl, iso-C15) + CoA  (cytosol)
   Genes: plsY or (UKI_RS18210 and UKI_RS04495)
   MetaNetX MNXR28665

87. isopentadecanoyl-1-acylglycerol-3-phosphate O-acyltransferase (ACOAAGPATI15), EC 2.3.1.51
   1-isopentadecanoyl-sn-glycerol 3-phosphate (13-methyl-tetradecanoyl, iso-C15) + fa3coa,Iso-C15:0 CoA Isopentadecanoyl-CoA -> CoA + H+ + 1,2-diisopentadecanoyl-sn-glycerol 3-phosphate (13-methyl-tetradecanoyl, iso-C15)  (cytosol)
   Genes: UKI_RS08455 or E6A31_RS11725
   MetaNetX MNXR28674

88. isopentadecanoyl-phosphatidate cytidylyltransferase (DASYNI15), EC 2.7.7.41
   CTP + H+ + 1,2-diisopentadecanoyl-sn-glycerol 3-phosphate (13-methyl-tetradecanoyl, iso-C15) -> CDP-1,2-diisopentadecanoylglycerol (13-methyl-tetradecanoyl, iso-C15) + Diphosphate  (cytosol)
   Genes: UKI_RS15630 or E6A31_RS07860
   MetaNetX MNXR80504

89. isopentadecanoyl-CDPdiacylglycerolsn-glycerol-3-phosphate 3-phosphatidyltransferase (PGSAI15), EC 2.7.8.5
   CDP-1,2-diisopentadecanoylglycerol (13-methyl-tetradecanoyl, iso-C15) + Glycerol 3-phosphate -> CMP + H+ + Phosphatidylglycerophosphate (13-methyltetradecanoyl, iso-C15)  (cytosol)
   Genes: pgsA or UKI_RS14200 or UKI_RS13105
   MetaNetX MNXR28719

90. isopentadecanoyl-Phosphatidylglycerophosphate phosphohydrolase (PGPPI15), EC 3.1.3.27
   H2O + Phosphatidylglycerophosphate (13-methyltetradecanoyl, iso-C15) -> Phosphatidylglycerol (13-methyltetradecanoyl, iso-C15) + phosphate  (cytosol)
   Genes: E6A31_RS10080
   MetaNetX MNXR28725

91. isohexadecanoyl-glycerol-3-phosphate O-acyltransferase (G3PATI16), EC 2.3.1.15
   Glycerol 3-phosphate + H+ + fa6coa,Iso-C16:0 CoA Isohexadecanoyl-CoA -> 1-isohexadecanoyl-sn-glycerol 3-phosphate (14-methyl-pentadecanoyl, iso-C16) + CoA  (cytosol)
   Genes: plsY or (UKI_RS04495 and UKI_RS18210)
   MetaNetX MNXR28667

92. isohexadecanoyl-1-acylglycerol-3-phosphate O-acyltransferase (ACOAAGPATI16), EC 2.3.1.51
   1-isohexadecanoyl-sn-glycerol 3-phosphate (14-methyl-pentadecanoyl, iso-C16) + fa6coa,Iso-C16:0 CoA Isohexadecanoyl-CoA -> CoA + H+ + 1,2-diisohexadecanoyl-sn-glycerol 3-phosphate (14-methyl-pentadecanoyl, iso-C16)  (cytosol)
   Genes: UKI_RS08455 or E6A31_RS11725
   MetaNetX MNXR28676

93. isohexadecanoyl-phosphatidate cytidylyltransferase (DASYNI16), EC 2.7.7.41
   CTP + H+ + 1,2-diisohexadecanoyl-sn-glycerol 3-phosphate (14-methyl-pentadecanoyl, iso-C16) -> CDP-1,2-diisohexadecanoylglycerol (14-methyl-pentadecanoyl, iso-C16) + Diphosphate  (cytosol)
   Genes: E6A31_RS07860 or UKI_RS15630
   MetaNetX MNXR80506

94. isohexadecanoyl-CDPdiacylglycerolsn-glycerol-3-phosphate 3-phosphatidyltransferase (PGSAI16), EC 2.7.8.5
   CDP-1,2-diisohexadecanoylglycerol (14-methyl-pentadecanoyl, iso-C16) + Glycerol 3-phosphate -> CMP + H+ + Phosphatidylglycerophosphate (14-methylpentadecanoyl, iso-C16)  (cytosol)
   Genes: UKI_RS13105 or UKI_RS14200 or pgsA
   MetaNetX MNXR28721

95. isohexadecanoyl-Phosphatidylglycerophosphate phosphohydrolase (PGPPI16), EC 3.1.3.27
   H2O + Phosphatidylglycerophosphate (14-methylpentadecanoyl, iso-C16) -> Phosphatidylglycerol (14-methylpentadecanoyl, iso-C16) + phosphate  (cytosol)
   Genes: E6A31_RS10080
   MetaNetX MNXR28727

96. isoheptadecanoyl-glycerol-3-phosphate O-acyltransferase (G3PATI17), EC 2.3.1.15
   Glycerol 3-phosphate + fa11coa, Iso-C17:0 CoA Isoheptadecanoyl-CoA -> 1-isoheptadecanoyl-sn-glycerol 3-phosphate (15-methyl-hexadecanoyl, iso-C17) + CoA  (cytosol)
   Genes: plsY or (UKI_RS18210 and UKI_RS04495)
   MetaNetX MNXR28662

97. isoheptadecanoyl-1-acylglycerol-3-phosphate O-acyltransferase (ACOAAGPATI17), EC 2.3.1.51
   1-isoheptadecanoyl-sn-glycerol 3-phosphate (15-methyl-hexadecanoyl, iso-C17) + fa11coa, Iso-C17:0 CoA Isoheptadecanoyl-CoA -> CoA + 1,2-diisoheptadecanoyl-sn-glycerol 3-phosphate (15-methyl-hexadecanoyl, iso-C17)  (cytosol)
   Genes: UKI_RS08455 or E6A31_RS11725
   MetaNetX MNXR28672

98. isoheptadecanoyl-phosphatidate cytidylyltransferase (DASYNI17), EC 2.7.7.41
   CTP + H+ + 1,2-diisoheptadecanoyl-sn-glycerol 3-phosphate (15-methyl-hexadecanoyl, iso-C17) -> CDP-1,2-diisoheptadecanoylglycerol (15-methyl-hexadecanoyl, iso-C17) + Diphosphate  (cytosol)
   Genes: E6A31_RS07860 or UKI_RS15630
   MetaNetX MNXR80501

99. isoheptadecanoyl-CDPdiacylglycerolsn-glycerol-3-phosphate 3-phosphatidyltransferase (PGSAI17), EC 2.7.8.5
   CDP-1,2-diisoheptadecanoylglycerol (15-methyl-hexadecanoyl, iso-C17) + Glycerol 3-phosphate -> CMP + H+ + Phosphatidylglycerophosphate (15-methyl-hexadecanoyl, iso-C17)  (cytosol)
   Genes: pgsA or UKI_RS13105 or UKI_RS14200
   MetaNetX MNXR28716

100. isoheptadecanoyl-Phosphatidylglycerophosphate phosphohydrolase (PGPPI17), EC 3.1.3.27
   H2O + Phosphatidylglycerophosphate (15-methyl-hexadecanoyl, iso-C17) -> Phosphatidylglycerol (15-methyl-hexadecanoyl, iso-C17) + phosphate  (cytosol)
   Genes: E6A31_RS10080
   MetaNetX MNXR28722

101. isoheptadecanoyl-CDPdiacylglycerol-serine O-phosphatidyltransferase (PSSAI17), EC 2.7.8.8
   CDP-1,2-diisoheptadecanoylglycerol (15-methyl-hexadecanoyl, iso-C17) + L-serine -> CMP + H+ + Phosphatidylserine (15-methyl-hexadecanoyl, iso-C17)  (cytosol)
   MetaNetX MNXR28683

102. isoheptadecanoyl-phosphatidylserine decarboxylase (PSDI17), EC 4.1.1.65
   H+ + Phosphatidylserine (15-methyl-hexadecanoyl, iso-C17) -> CO2 + Phosphatidylethanolamine (15-methyl-hexadecanoyl, iso-C17)  (cytosol)
   MetaNetX MNXR28689

103. isoheptadecanoyl-phosphatidic acid phosphatase (PAI17P), EC 3.1.3.4
   H2O + 1,2-diisoheptadecanoyl-sn-glycerol 3-phosphate (15-methyl-hexadecanoyl, iso-C17) -> 1,2-Diisoheptadecanoyl-sn-glycerol + phosphate  (cytosol)
   MetaNetX MNXR28695

104. isoheptadecanoyl-Diacylglycerol kinase (IHDGK), EC 2.7.1.107
   1,2-Diisoheptadecanoyl-sn-glycerol + ATP -> ADP + H+ + 1,2-diisoheptadecanoyl-sn-glycerol 3-phosphate (15-methyl-hexadecanoyl, iso-C17)  (cytosol)
   Genes: E6A31_RS07250 or WP_010782558.1 or E6A31_RS02605 or E6A31_RS07520 or E6A31_RS04595 or E6A31_RS11590 or UKI_RS05320
   MetaNetX MNXR28710

105. glycerol-3-phosphate cytidylyltransferase (G3PCT), EC 2.7.7.39
   CTP + Glycerol 3-phosphate + H+ -> CDPglycerol + Diphosphate  (cytosol)
   Genes: WP_002298530.1 or UKI_RS11710
   MetaNetX MNXR99874

106. Glycerol-3-Phosphate Dehydrogenase (NAD) (G3PD1), EC 1.1.1.94
   Glycerol 3-phosphate + NAD+ <-> Dihydroxyacetone phosphate + H+ + NADH  (cytosol)
   Genes: (UKI_RS05500 or UKI_RS09375) or (UKI_RS09375 or UKI_RS05500)
   MetaNetX MNXR2438

107. Alkaline Phosphatase (ALKP), EC 3.1.3.1
   Dihydroxyacetone phosphate + H2O -> glycerone + phosphate  (cytosol)
   Genes: E6A31_RS02715 or WP_002303943.1
   MetaNetX MNXR662

108. glycerol-3-phosphate dehydrogenase (NADP) (G3PD2), EC 1.1.1.94
   Glycerol 3-phosphate + NADP+ -> Dihydroxyacetone phosphate + H+ + NADPH  (cytosol)
   Genes: (UKI_RS09375 or UKI_RS05500) or (UKI_RS09375 or UKI_RS05500)
   Rhea 11099; KEGG R00844; MetaNetX MNXR99877

109. glycerol-3-phosphate dehydrogenase (ubiquinone-8) (G3PD5), EC 1.1.99.5
   Glycerol 3-phosphate + Ubiquinone-8 -> Dihydroxyacetone phosphate + Ubiquinol-8  (cytosol)
   Genes: WP_002348955.1 or E6A31_RS10220
   MetaNetX MNXR69074

110. glycerol 3 phosphate dehydrogenase FAD (G3PD8), EC 1.1.5.3
   FAD + Glycerol 3-phosphate -> Dihydroxyacetone phosphate + FADH2  (cytosol)
   Genes: WP_002348955.1 or E6A31_RS10220
   MetaNetX MNXR82937

111. glycerol 3 phosphate oxidase (G3PO), EC 1.1.3.21
   Glycerol 3-phosphate + O2 -> Dihydroxyacetone phosphate + Hydrogen peroxide  (cytosol)
   Genes: UKI_RS14185 or WP_002294666.1
   MetaNetX MNXR14674

112. Glycerophosphodiester glycerophosphohydrolase (GPDGPH)
   Glycerophosphodiester + H2O <-> Glycerol 3-phosphate + H+ + alcohol  (cytosol)
   Genes: E6A31_RS09585

113. N-Acyl-L-amino-acid amidohydrolase (ALAAH)
   N-Acyl-L-amino acid + H2O <-> R total + H+ + L-2-Amino acid  (cytosol)
   Genes: WP_002295137.1

114. apolipoprotein N acyl transferase (APAT), EC 2.3.1.-
   Acetyl-CoA + H2O + 2,3,4,5-Tetrahydrodipicolinate <-> N Acetyl L 2 amino 6 oxopimelate + CoA  (cytosol)
   Genes: 1158648.3.516.peg
   MetaNetX MNXR7835

115. CTP:D-fructose-6-phosphate 1-phosphotransferase (CTPF6PT)
   CTP + D-Fructose 6-phosphate <-> CDP + D-Fructose 1,6-bisphosphate + H+  (cytosol)
   Genes: UKI_RS13460 or UKI_RS14560 or UKI_RS10380 or E6A31_RS02690

116. diacylglycerol kinase (n-C12:0) (DAGK120), EC 2.7.1.107
   1,2-Diacyl-sn-glycerol (didodecanoyl, n-C12:0) + ATP -> ADP + H+ + 1,2-didodecanoyl-sn-glycerol 3-phosphate  (cytosol)
   Genes: E6A31_RS04595 or E6A31_RS07520 or UKI_RS05320 or E6A31_RS11590 or WP_010782558.1 or E6A31_RS07250 or E6A31_RS02605
   MetaNetX MNXR94179

117. diacylglycerol kinase (n-C14:0) (DAGK140), EC 2.7.1.107
   1,2-Diacyl-sn-glycerol (ditetradecanoyl, n-C14:0) + ATP -> ADP + H+ + 1,2-ditetradecanoyl-sn-glycerol 3-phosphate  (cytosol)
   Genes: E6A31_RS02605 or WP_010782558.1 or E6A31_RS07250 or UKI_RS05320 or E6A31_RS11590 or E6A31_RS04595 or E6A31_RS07520
   MetaNetX MNXR94180

118. diacylglycerol kinase (n-C14:1) (DAGK141), EC 2.7.1.107
   1,2-Diacyl-sn-glycerol (ditetradec-7-enoyl, n-C14:1) + ATP -> ADP + H+ + 1,2-ditetradec-7-enoyl-sn-glycerol 3-phosphate  (cytosol)
   Genes: E6A31_RS02605 or WP_010782558.1 or E6A31_RS07250 or UKI_RS05320 or E6A31_RS11590 or E6A31_RS04595 or E6A31_RS07520
   MetaNetX MNXR94181

119. diacylglycerol kinase (n-C16:0) (DAGK160), EC 2.7.1.107
   1,2-Diacyl-sn-glycerol (dihexadecanoyl, n-C16:0) + ATP -> ADP + H+ + 1,2-dihexadecanoyl-sn-glycerol 3-phosphate  (cytosol)
   Genes: E6A31_RS07520 or E6A31_RS04595 or UKI_RS05320 or E6A31_RS11590 or WP_010782558.1 or E6A31_RS07250 or E6A31_RS02605
   MetaNetX MNXR82117

120. diacylglycerol kinase (n-C16:1) (DAGK161), EC 2.7.1.107
   1,2-Diacyl-sn-glycerol (dihexadec-9-enoyl, n-C16:1) + ATP -> ADP + H+ + 1,2-dihexadec-9-enoyl-sn-glycerol 3-phosphate  (cytosol)
   Genes: UKI_RS05320 or E6A31_RS11590 or E6A31_RS07520 or E6A31_RS04595 or E6A31_RS02605 or WP_010782558.1 or E6A31_RS07250
   MetaNetX MNXR94182

121. diacylglycerol kinase (n-C18:0) (DAGK180), EC 2.7.1.107
   1,2-Diacyl-sn-glycerol (dioctadecanoyl, n-C18:0) + ATP -> ADP + H+ + 1,2-dioctadecanoyl-sn-glycerol 3-phosphate  (cytosol)
   Genes: UKI_RS05320 or E6A31_RS11590 or E6A31_RS04595 or E6A31_RS07520 or E6A31_RS02605 or WP_010782558.1 or E6A31_RS07250
   MetaNetX MNXR94183

122. diacylglycerol kinase (n-C18:1) (DAGK181), EC 2.7.1.107
   1,2-Diacyl-sn-glycerol (dioctadec-11-enoyl, n-C18:1) + ATP -> ADP + H+ + 1,2-dioctadec-11-enoyl-sn-glycerol 3-phosphate  (cytosol)
   Genes: WP_010782558.1 or E6A31_RS07250 or E6A31_RS02605 or E6A31_RS04595 or E6A31_RS07520 or UKI_RS05320 or E6A31_RS11590
   MetaNetX MNXR94184

123. Ethanolamine-Phosphate Cytidylyltransferase (EPCTX), EC 2.7.7.14
   (2-Aminoethyl)phosphonate + CTP + H+ -> CMP-2-aminoethylphosphonate + Diphosphate  (cytosol)
   Genes: UKI_RS11975

124. Glycerol 1,2-cyclic phosphate 2-glycerophosphohydrolase (GCPGPH)
   Glycerol 1,2-cyclic phosphate + H2O <-> DL-Glyceryl 1-phosphate  (cytosol)
   Genes: E6A31_RS09585

125. Glycerophosphodiester Phosphodiesterase (Glycerophosphocholine) (GPDDA1), EC 3.1.4.2, 3.1.4.46
   sn-Glycero-3-phosphocholine + H2O -> Choline + Glycerol 3-phosphate + H+  (cytosol)
   Genes: (WP_002287775.1 or UKI_RS06180 or UKI_RS15380) or E6A31_RS09585
   Rhea 16064; KEGG R01030; MetaNetX MNXR100410

126. Choline dehydrogenase (NADP) (CHOLDH)
   Choline + NADP+ <-> betaine aldehyde + H+ + NADPH  (cytosol)
   Genes: WP_002287572.1 or E6A31_RS00955 or E6A31_RS07065 or WP_002303106.1 or UKI_RS09185 or E6A31_RS13330 or E6A31_RS02965 or UKI_RS13395

127. Choline Kinase (CHOLK), EC 2.7.1.32
   ATP + Choline -> ADP + choline phosphate(1-) + H+  (cytosol)
   Genes: mvk or UKI_RS13455
   Rhea 12840; KEGG R01021; MetaNetX MNXR96702

128. Glycerophosphodiester phosphodiesterase (Glycerophosphoethanolamine) (GPDDA2), EC 3.1.4.46
   sn-Glycero-3-phosphoethanolamine + H2O -> Ethanolamine + Glycerol 3-phosphate + H+  (cytosol)
   Genes: (WP_002287775.1 or UKI_RS06180 or UKI_RS15380) or E6A31_RS09585
   MetaNetX MNXR2803

129. Glycerophosphodiester phosphodiesterase (Glycerophosphoglycerol) (GPDDA4), EC 3.1.4.46
   Glycerophosphoglycerol + H2O -> Glycerol 3-phosphate + Glycerol + H+  (cytosol)
   Genes: UKI_RS15380 or UKI_RS06180 or WP_002287775.1
   MetaNetX MNXR69183

130. anteisopentadecanoyl-Diacylglycerol kinase (IAPDGK), EC 2.7.1.107
   1,2-Dianteisopentadecanoyl-sn-glycerol + ATP -> ADP + H+ + 1,2-dianteisopentadecanoyl-sn-glycerol 3-phosphate (12-methyl-tetradecanoyl, anteiso-C15)  (cytosol)
   Genes: UKI_RS05320 or E6A31_RS11590 or E6A31_RS04595 or E6A31_RS07520 or E6A31_RS02605 or WP_010782558.1 or E6A31_RS07250
   MetaNetX MNXR28714

131. isohexadecanoyl-Diacylglycerol kinase (IHXDGK), EC 2.7.1.107
   1,2-Diisohexadecanoyl-sn-glycerol + ATP -> ADP + H+ + 1,2-diisohexadecanoyl-sn-glycerol 3-phosphate (14-methyl-pentadecanoyl, iso-C16)  (cytosol)
   Genes: E6A31_RS07250 or WP_010782558.1 or E6A31_RS02605 or E6A31_RS04595 or E6A31_RS07520 or E6A31_RS11590 or UKI_RS05320
   MetaNetX MNXR28715

132. isopentadecanoyl-Diacylglycerol kinase (IPDGK), EC 2.7.1.107
   1,2-Diisopentadecanoyl-sn-glycerol + ATP -> ADP + H+ + 1,2-diisopentadecanoyl-sn-glycerol 3-phosphate (13-methyl-tetradecanoyl, iso-C15)  (cytosol)
   Genes: E6A31_RS07520 or E6A31_RS04595 or UKI_RS05320 or E6A31_RS11590 or WP_010782558.1 or E6A31_RS07250 or E6A31_RS02605
   MetaNetX MNXR28713

133. isotetradecanoyl-Diacylglycerol kinase (ITDGK), EC 2.7.1.107
   1,2-Diisotetradecanoyl-sn-glycerol + ATP -> ADP + H+ + 1,2-diisotetradecanoyl-sn-glycerol 3-phosphate (12-methyl-tridecanoyl, iso-C14)  (cytosol)
   Genes: WP_010782558.1 or E6A31_RS07250 or E6A31_RS02605 or E6A31_RS07520 or E6A31_RS04595 or UKI_RS05320 or E6A31_RS11590
   MetaNetX MNXR28712

134. Lysolecithin 2,3-acylmutase (LPCHOL23AM)
   2-Acyl-Sn-Glycero-3-Phosphocholine <-> lysophosphatidylcholine  (cytosol)
   Genes: UKI_RS15880 or glmM

135. Phosphoethanolamine Cytidyltransferase (PETHCT), EC 2.7.7.14
   CTP + O-phosphonatoethanaminium(1-) + H+ -> CDP-ethanolamine(1-) + Diphosphate  (cytosol)
   Genes: UKI_RS11975
   Rhea 24595; KEGG R02038; MetaNetX MNXR102498

136. Alkyl Acylglycerol Phosphoethanolamine Transferase (AGLPET)
   1-alkyl 2-acylglycerol + CDP-ethanolamine(1-) + H+ -> 1-alkyl 2-acylglycerol 3-phosphoethanolamine + CMP + H2O  (cytosol)
   Genes: UKI_RS11170 or mraY